# Metabolic pathways - Jannaschia ovalis (part 1 of 4)
KEGG pathway jov01100
Organism: Jannaschia ovalis (Prokaryotes > Bacteria > Alphaproteobacteria > Jannaschia)
Genes are placed on KEGG's reference pathway by orthology. The organism may not use every step.
Only part of this genome's gene assignments is listed here.
Class: Pathway map

Fatty acid biosynthesis, elongation (module M00083, complete in this genome):
Step 1: Acetyl-[acyl-carrier protein] + Malonyl-[acyl-carrier protein] <=> Acetoacetyl-[acp]. Acetyl-[acyl-carrier protein] + Malonyl-[acyl-carrier protein] <=> Acetoacetyl-[acp] + CO2 + Acyl-carrier protein (R04355, EC 2.3.1.179, 2.3.1.41). Catalysed by 3-oxoacyl-[acyl-carrier-protein] synthase I: fabB (P8627_05840); 3-oxoacyl-[acyl-carrier-protein] synthase II: fabF (P8627_15190).
Step 2: Acetoacetyl-[acp] <=> (3R)-3-Hydroxybutanoyl-[acyl-carrier protein]. (3R)-3-Hydroxybutanoyl-[acyl-carrier protein] + NADP+ <=> Acetoacetyl-[acp] + NADPH + H+ (R04533, EC 1.1.1.100). Catalysed by 3-oxoacyl-[acyl-carrier protein] reductase: P8627_11895.
Step 3: (3R)-3-Hydroxybutanoyl-[acyl-carrier protein] <=> But-2-enoyl-[acyl-carrier protein]. (3R)-3-Hydroxybutanoyl-[acyl-carrier protein] <=> But-2-enoyl-[acyl-carrier protein] + H2O (R04428, EC 4.2.1.59). Catalysed by 3-hydroxyacyl-[acyl-carrier protein] dehydratase / trans-2-decenoyl-[acyl-carrier protein] isomerase: fabA (P8627_05845); 3-hydroxyacyl-[acyl-carrier-protein] dehydratase: fabZ (P8627_00315).
Step 4: But-2-enoyl-[acyl-carrier protein] <=> Butyryl-[acp]. Reaction R04429 or R04430.
Step 5: Butyryl-[acp] + Malonyl-[acyl-carrier protein] <=> 3-Oxohexanoyl-[acp]. Butyryl-[acp] + Malonyl-[acyl-carrier protein] <=> 3-Oxohexanoyl-[acp] + CO2 + Acyl-carrier protein (R04952, EC 2.3.1.179, 2.3.1.41). Catalysed by 3-oxoacyl-[acyl-carrier-protein] synthase I: fabB; 3-oxoacyl-[acyl-carrier-protein] synthase II: fabF.
Step 6: 3-Oxohexanoyl-[acp] <=> (3R)-3-Hydroxyhexanoyl-[acyl-carrier protein]. (3R)-3-Hydroxyhexanoyl-[acyl-carrier protein] + NADP+ <=> 3-Oxohexanoyl-[acp] + NADPH + H+ (R04953, EC 1.1.1.100). Catalysed by 3-oxoacyl-[acyl-carrier protein] reductase: P8627_11895.
Step 7: (3R)-3-Hydroxyhexanoyl-[acyl-carrier protein] <=> trans-Hex-2-enoyl-[acp]. (3R)-3-Hydroxyhexanoyl-[acyl-carrier protein] <=> trans-Hex-2-enoyl-[acp] + H2O (R04954, EC 4.2.1.59). Catalysed by 3-hydroxyacyl-[acyl-carrier protein] dehydratase / trans-2-decenoyl-[acyl-carrier protein] isomerase: fabA; 3-hydroxyacyl-[acyl-carrier-protein] dehydratase: fabZ.
Step 8: trans-Hex-2-enoyl-[acp] <=> Hexanoyl-[acp]. Reaction R04955 or R04956.
Step 9: Hexanoyl-[acp] + Malonyl-[acyl-carrier protein] <=> 3-Oxooctanoyl-[acp]. Hexanoyl-[acp] + Malonyl-[acyl-carrier protein] <=> 3-Oxooctanoyl-[acp] + CO2 + Acyl-carrier protein (R04957, EC 2.3.1.179, 2.3.1.41). Catalysed by 3-oxoacyl-[acyl-carrier-protein] synthase I: fabB; 3-oxoacyl-[acyl-carrier-protein] synthase II: fabF.
Step 10: 3-Oxooctanoyl-[acp] <=> (3R)-3-Hydroxyoctanoyl-[acyl-carrier protein]. (3R)-3-Hydroxyoctanoyl-[acyl-carrier protein] + NADP+ <=> 3-Oxooctanoyl-[acp] + NADPH + H+ (R04536, EC 1.1.1.100). Catalysed by 3-oxoacyl-[acyl-carrier protein] reductase: P8627_11895.
Step 11: (3R)-3-Hydroxyoctanoyl-[acyl-carrier protein] <=> trans-Oct-2-enoyl-[acp]. (3R)-3-Hydroxyoctanoyl-[acyl-carrier protein] <=> trans-Oct-2-enoyl-[acp] + H2O (R04537, EC 4.2.1.59). Catalysed by 3-hydroxyacyl-[acyl-carrier protein] dehydratase / trans-2-decenoyl-[acyl-carrier protein] isomerase: fabA; 3-hydroxyacyl-[acyl-carrier-protein] dehydratase: fabZ.
Step 12: trans-Oct-2-enoyl-[acp] <=> Octanoyl-[acp]. Reaction R04958 or R04959.
Step 13: Octanoyl-[acp] + Malonyl-[acyl-carrier protein] <=> 3-Oxodecanoyl-[acp]. Octanoyl-[acp] + Malonyl-[acyl-carrier protein] <=> 3-Oxodecanoyl-[acp] + CO2 + Acyl-carrier protein (R04960, EC 2.3.1.179, 2.3.1.41). Catalysed by 3-oxoacyl-[acyl-carrier-protein] synthase I: fabB; 3-oxoacyl-[acyl-carrier-protein] synthase II: fabF.
Step 14: 3-Oxodecanoyl-[acp] <=> (3R)-3-Hydroxydecanoyl-[acyl-carrier protein]. (3R)-3-Hydroxydecanoyl-[acyl-carrier protein] + NADP+ <=> 3-Oxodecanoyl-[acp] + NADPH (R04534, EC 1.1.1.100). Catalysed by 3-oxoacyl-[acyl-carrier protein] reductase: P8627_11895.
Step 15: (3R)-3-Hydroxydecanoyl-[acyl-carrier protein] <=> trans-Dec-2-enoyl-[acp]. (3R)-3-Hydroxydecanoyl-[acyl-carrier protein] <=> trans-Dec-2-enoyl-[acp] + H2O (R04535, EC 4.2.1.59). Catalysed by 3-hydroxyacyl-[acyl-carrier protein] dehydratase / trans-2-decenoyl-[acyl-carrier protein] isomerase: fabA; 3-hydroxyacyl-[acyl-carrier-protein] dehydratase: fabZ.
Step 16: trans-Dec-2-enoyl-[acp] <=> Decanoyl-[acp]. Reaction R04961 or R04962.
Step 17: Decanoyl-[acp] + Malonyl-[acyl-carrier protein] <=> 3-Oxododecanoyl-[acp]. Decanoyl-[acp] + Malonyl-[acyl-carrier protein] <=> 3-Oxododecanoyl-[acp] + CO2 + Acyl-carrier protein (R04963, EC 2.3.1.179, 2.3.1.41). Catalysed by 3-oxoacyl-[acyl-carrier-protein] synthase I: fabB; 3-oxoacyl-[acyl-carrier-protein] synthase II: fabF.
Step 18: 3-Oxododecanoyl-[acp] <=> (3R)-3-Hydroxydodecanoyl-[acyl-carrier protein]. (3R)-3-Hydroxydodecanoyl-[acyl-carrier protein] + NADP+ <=> 3-Oxododecanoyl-[acp] + NADPH + H+ (R04964, EC 1.1.1.100). Catalysed by 3-oxoacyl-[acyl-carrier protein] reductase: P8627_11895.
Step 19: (3R)-3-Hydroxydodecanoyl-[acyl-carrier protein] <=> trans-Dodec-2-enoyl-[acp]. (3R)-3-Hydroxydodecanoyl-[acyl-carrier protein] <=> trans-Dodec-2-enoyl-[acp] + H2O (R04965, EC 4.2.1.59). Catalysed by 3-hydroxyacyl-[acyl-carrier protein] dehydratase / trans-2-decenoyl-[acyl-carrier protein] isomerase: fabA; 3-hydroxyacyl-[acyl-carrier-protein] dehydratase: fabZ.
Step 20: trans-Dodec-2-enoyl-[acp] <=> Dodecanoyl-[acyl-carrier protein]. Reaction R04724 or R04725.
Step 21: Dodecanoyl-[acyl-carrier protein] + Malonyl-[acyl-carrier protein] <=> 3-Oxotetradecanoyl-[acp]. Dodecanoyl-[acyl-carrier protein] + Malonyl-[acyl-carrier protein] <=> 3-Oxotetradecanoyl-[acp] + CO2 + Acyl-carrier protein (R04726, EC 2.3.1.179, 2.3.1.41). Catalysed by 3-oxoacyl-[acyl-carrier-protein] synthase I: fabB; 3-oxoacyl-[acyl-carrier-protein] synthase II: fabF.
Step 22: 3-Oxotetradecanoyl-[acp] <=> (3R)-3-Hydroxytetradecanoyl-[acyl-carrier protein]. (3R)-3-Hydroxytetradecanoyl-[acyl-carrier protein] + NADP+ <=> 3-Oxotetradecanoyl-[acp] + NADPH + H+ (R04566, EC 1.1.1.100). Catalysed by 3-oxoacyl-[acyl-carrier protein] reductase: P8627_11895.
Step 23: (3R)-3-Hydroxytetradecanoyl-[acyl-carrier protein] <=> trans-Tetradec-2-enoyl-[acp]. (3R)-3-Hydroxytetradecanoyl-[acyl-carrier protein] <=> trans-Tetradec-2-enoyl-[acp] + H2O (R04568, EC 4.2.1.59). Catalysed by 3-hydroxyacyl-[acyl-carrier protein] dehydratase / trans-2-decenoyl-[acyl-carrier protein] isomerase: fabA; 3-hydroxyacyl-[acyl-carrier-protein] dehydratase: fabZ.
Step 24: trans-Tetradec-2-enoyl-[acp] <=> Tetradecanoyl-[acp]. Reaction R04966 or R04967.
Step 25: Tetradecanoyl-[acp] + Malonyl-[acyl-carrier protein] <=> 3-Oxohexadecanoyl-[acp]. Tetradecanoyl-[acp] + Malonyl-[acyl-carrier protein] <=> 3-Oxohexadecanoyl-[acp] + CO2 + Acyl-carrier protein (R04968, EC 2.3.1.179, 2.3.1.41). Catalysed by 3-oxoacyl-[acyl-carrier-protein] synthase I: fabB; 3-oxoacyl-[acyl-carrier-protein] synthase II: fabF.
Step 26: 3-Oxohexadecanoyl-[acp] <=> (3R)-3-Hydroxypalmitoyl-[acyl-carrier protein]. (3R)-3-Hydroxypalmitoyl-[acyl-carrier protein] + NADP+ <=> 3-Oxohexadecanoyl-[acp] + NADPH + H+ (R04543, EC 1.1.1.100). Catalysed by 3-oxoacyl-[acyl-carrier protein] reductase: P8627_11895.
Step 27: (3R)-3-Hydroxypalmitoyl-[acyl-carrier protein] <=> trans-Hexadec-2-enoyl-[acp]. (3R)-3-Hydroxypalmitoyl-[acyl-carrier protein] <=> trans-Hexadec-2-enoyl-[acp] + H2O (R04544, EC 4.2.1.59). Catalysed by 3-hydroxyacyl-[acyl-carrier protein] dehydratase / trans-2-decenoyl-[acyl-carrier protein] isomerase: fabA; 3-hydroxyacyl-[acyl-carrier-protein] dehydratase: fabZ.
Step 28: trans-Hexadec-2-enoyl-[acp] <=> Hexadecanoyl-[acp]. Reaction R04969 or R04970.

Pentose phosphate pathway (Pentose phosphate cycle) (module M00004, complete in this genome):
Step 1: beta-D-Glucose 6-phosphate <=> D-Glucono-1,5-lactone 6-phosphate. beta-D-Glucose 6-phosphate + NADP+ <=> D-Glucono-1,5-lactone 6-phosphate + NADPH + H+ (R02736, EC 1.1.1.363, 1.1.1.49). Catalysed by glucose-6-phosphate 1-dehydrogenase: zwf (P8627_14875). Alternatively: beta-D-Glucose 6-phosphate + NAD+ <=> D-Glucono-1,5-lactone 6-phosphate + NADH + H+ (R10907, EC 1.1.1.363). Catalysed by glucose-6-phosphate 1-dehydrogenase: zwf.
Step 2: D-Glucono-1,5-lactone 6-phosphate <=> 6-Phospho-D-gluconate. D-Glucono-1,5-lactone 6-phosphate + H2O <=> 6-Phospho-D-gluconate (R02035, EC 3.1.1.31). Catalysed by 6-phosphogluconolactonase: pgl (P8627_14880).
Step 3: 6-Phospho-D-gluconate <=> D-Ribulose 5-phosphate. 6-Phospho-D-gluconate + NADP+ <=> D-Ribulose 5-phosphate + CO2 + NADPH + H+ (R01528, EC 1.1.1.44). Catalysed by 6-phosphogluconate dehydrogenase: gndA (P8627_04195). Alternatively: 6-Phospho-D-gluconate + NAD+ <=> D-Ribulose 5-phosphate + CO2 + NADH + H+ (R10221, EC 1.1.1.343). Catalysed by 6-phosphogluconate dehydrogenase: gndA.
Step 4: D-Ribulose 5-phosphate <=> D-Xylulose 5-phosphate (R01529, EC 5.1.3.1). Catalysed by ribulose-phosphate 3-epimerase: rpe (P8627_01930).
Step 5: From the product of step 3: D-Ribulose 5-phosphate <=> D-Ribose 5-phosphate. D-Ribose 5-phosphate <=> D-Ribulose 5-phosphate (R01056, EC 5.3.1.6). Catalysed by ribose 5-phosphate isomerase A: rpiA (P8627_05530); ribose 5-phosphate isomerase B: rpiB (P8627_10120).
Step 6: D-Ribose 5-phosphate + D-Xylulose 5-phosphate <=> Sedoheptulose 7-phosphate + D-Glyceraldehyde 3-phosphate. Sedoheptulose 7-phosphate + D-Glyceraldehyde 3-phosphate <=> D-Ribose 5-phosphate + D-Xylulose 5-phosphate (R01641, EC 2.2.1.1). Catalysed by transketolase: tkt (P8627_15345).
Step 7: Sedoheptulose 7-phosphate + D-Glyceraldehyde 3-phosphate <=> D-Erythrose 4-phosphate + D-Fructose 6-phosphate (R08575, EC 2.2.1.2). Catalysed by transaldolase: fsa (P8627_06755).
Step 8: D-Erythrose 4-phosphate + D-Xylulose 5-phosphate <=> D-Fructose 6-phosphate + D-Glyceraldehyde 3-phosphate. D-Fructose 6-phosphate + D-Glyceraldehyde 3-phosphate <=> D-Erythrose 4-phosphate + D-Xylulose 5-phosphate (R01067, EC 2.2.1.1). Catalysed by transketolase: tkt.
Step 9: D-Fructose 6-phosphate <=> alpha-D-Glucose 6-phosphate. alpha-D-Glucose 6-phosphate <=> D-Fructose 6-phosphate (R13199, EC 5.3.1.9). Catalysed by glucose-6-phosphate isomerase: pgi (P8627_14885).
Step 10: alpha-D-Glucose 6-phosphate <=> beta-D-Glucose 6-phosphate (R02739, EC 5.3.1.9). Catalysed by glucose-6-phosphate isomerase: pgi.

Valine/isoleucine biosynthesis, pyruvate => valine / 2-oxobutanoate => isoleucine (module M00019, complete in this genome):
Step 1: Pyruvate <=> (S)-2-Acetolactate. (S)-2-Acetolactate + CO2 <=> 2 Pyruvate (R00226, EC 2.2.1.6). Catalysed by acetolactate synthase I/III small subunit: ilvN (P8627_14715).
Step 2: (S)-2-Acetolactate <=> 3-Hydroxy-3-methyl-2-oxobutanoic acid (R05071, EC 1.1.1.86). Catalysed by ketol-acid reductoisomerase: ilvC (P8627_02075).
Step 3: 3-Hydroxy-3-methyl-2-oxobutanoic acid => (R)-2,3-Dihydroxy-3-methylbutanoate. (R)-2,3-Dihydroxy-3-methylbutanoate + NADP+ <=> 3-Hydroxy-3-methyl-2-oxobutanoic acid + NADPH + H+ (R04440, EC 1.1.1.86). Catalysed by ketol-acid reductoisomerase: ilvC.
- Alternative to steps 2-3: (S)-2-Acetolactate => (R)-2,3-Dihydroxy-3-methylbutanoate. (R)-2,3-Dihydroxy-3-methylbutanoate + NADP+ <=> (S)-2-Acetolactate + NADPH + H+ (R04439, EC 1.1.1.86). Catalysed by ketol-acid reductoisomerase: ilvC.
Step 4: (R)-2,3-Dihydroxy-3-methylbutanoate <=> 3-Methyl-2-oxobutanoic acid. (R)-2,3-Dihydroxy-3-methylbutanoate <=> 3-Methyl-2-oxobutanoic acid + H2O (R04441, EC 4.2.1.9). Catalysed by dihydroxy-acid dehydratase: ilvD (P8627_09260).
Step 5: 3-Methyl-2-oxobutanoic acid <=> L-Valine. Reaction R01214.
Step 6: New starting compound: 2-Oxobutanoate <=> (S)-2-Aceto-2-hydroxybutanoate. Pyruvate + 2-Oxobutanoate <=> (S)-2-Aceto-2-hydroxybutanoate + CO2 (R08648, EC 2.2.1.6). Catalysed by acetolactate synthase I/III small subunit: ilvN.
Step 7: (S)-2-Aceto-2-hydroxybutanoate <=> (R)-3-Hydroxy-3-methyl-2-oxopentanoate (R05069, EC 1.1.1.86). Catalysed by ketol-acid reductoisomerase: ilvC.
Step 8: (R)-3-Hydroxy-3-methyl-2-oxopentanoate => (R)-2,3-Dihydroxy-3-methylpentanoate. (R)-2,3-Dihydroxy-3-methylpentanoate + NADP+ <=> (R)-3-Hydroxy-3-methyl-2-oxopentanoate + NADPH + H+ (R05068, EC 1.1.1.86). Catalysed by ketol-acid reductoisomerase: ilvC.
Step 9: (R)-2,3-Dihydroxy-3-methylpentanoate <=> (S)-3-Methyl-2-oxopentanoic acid. (R)-2,3-Dihydroxy-3-methylpentanoate <=> (S)-3-Methyl-2-oxopentanoic acid + H2O (R05070, EC 4.2.1.9). Catalysed by dihydroxy-acid dehydratase: ilvD.
Step 10: (S)-3-Methyl-2-oxopentanoic acid <=> L-Isoleucine. Reaction R02199.

De novo purine biosynthesis, PRPP + glutamine => IMP (module M00048, complete in this genome):
Step 1: 5-Phospho-alpha-D-ribose 1-diphosphate + L-Glutamine <=> 5-Phosphoribosylamine. 5-Phosphoribosylamine + Diphosphate + L-Glutamate <=> L-Glutamine + 5-Phospho-alpha-D-ribose 1-diphosphate + H2O (R01072, EC 2.4.2.14). Catalysed by amidophosphoribosyltransferase: purF (P8627_15385).
Step 2: 5-Phosphoribosylamine <=> 5'-Phosphoribosylglycinamide. ATP + 5-Phosphoribosylamine + Glycine <=> ADP + Orthophosphate + 5'-Phosphoribosylglycinamide (R04144, EC 6.3.4.13). Catalysed by phosphoribosylamine---glycine ligase: purD (P8627_05475).
Step 3: 5'-Phosphoribosylglycinamide <=> 5'-Phosphoribosyl-N-formylglycinamide. 10-Formyltetrahydrofolate + 5'-Phosphoribosylglycinamide <=> Tetrahydrofolate + 5'-Phosphoribosyl-N-formylglycinamide (R04325, EC 2.1.2.2). Catalysed by phosphoribosylglycinamide formyltransferase 1: purN (P8627_14930).
Step 4: 5'-Phosphoribosyl-N-formylglycinamide <=> 2-(Formamido)-N1-(5'-phosphoribosyl)acetamidine. ATP + 5'-Phosphoribosyl-N-formylglycinamide + L-Glutamine + H2O <=> ADP + Orthophosphate + 2-(Formamido)-N1-(5'-phosphoribosyl)acetamidine + L-Glutamate (R04463, EC 6.3.5.3). Catalysed by phosphoribosylformylglycinamidine synthase subunit PurS: purS (P8627_14325); phosphoribosylformylglycinamidine synthase subunit PurQ / glutaminase: purQ (P8627_14355); phosphoribosylformylglycinamidine synthase subunit PurL: purL (P8627_14260).
Step 5: 2-(Formamido)-N1-(5'-phosphoribosyl)acetamidine <=> Aminoimidazole ribotide. ATP + 2-(Formamido)-N1-(5'-phosphoribosyl)acetamidine <=> ADP + Orthophosphate + Aminoimidazole ribotide (R04208, EC 6.3.3.1). Catalysed by phosphoribosylformylglycinamidine cyclo-ligase: purM (P8627_14925).
Step 6: Aminoimidazole ribotide <=> 5-Carboxyamino-1-(5-phospho-D-ribosyl)imidazole. Reaction R07404.
Step 7: 5-Carboxyamino-1-(5-phospho-D-ribosyl)imidazole <=> 1-(5-Phospho-D-ribosyl)-5-amino-4-imidazolecarboxylate (R07405, EC 5.4.99.18). Catalysed by 5-(carboxyamino)imidazole ribonucleotide mutase: purE (P8627_12045).
Step 8: 1-(5-Phospho-D-ribosyl)-5-amino-4-imidazolecarboxylate <=> 1-(5'-Phosphoribosyl)-5-amino-4-(N-succinocarboxamide)-imidazole. Reaction R04591.
Step 9: 1-(5'-Phosphoribosyl)-5-amino-4-(N-succinocarboxamide)-imidazole <=> 1-(5'-Phosphoribosyl)-5-amino-4-imidazolecarboxamide. 1-(5'-Phosphoribosyl)-5-amino-4-(N-succinocarboxamide)-imidazole <=> Fumarate + 1-(5'-Phosphoribosyl)-5-amino-4-imidazolecarboxamide (R04559, EC 4.3.2.2). Catalysed by adenylosuccinate lyase: purB (P8627_01785).
Step 10: 1-(5'-Phosphoribosyl)-5-amino-4-imidazolecarboxamide <=> 1-(5'-Phosphoribosyl)-5-formamido-4-imidazolecarboxamide. 10-Formyltetrahydrofolate + 1-(5'-Phosphoribosyl)-5-amino-4-imidazolecarboxamide <=> Tetrahydrofolate + 1-(5'-Phosphoribosyl)-5-formamido-4-imidazolecarboxamide (R04560, EC 2.1.2.3). Catalysed by phosphoribosylaminoimidazolecarboxamide formyltransferase / IMP cyclohydrolase: purH (P8627_06000).
Step 11: 1-(5'-Phosphoribosyl)-5-formamido-4-imidazolecarboxamide <=> IMP. IMP + H2O <=> 1-(5'-Phosphoribosyl)-5-formamido-4-imidazolecarboxamide (R01127, EC 3.5.4.10). Catalysed by phosphoribosylaminoimidazolecarboxamide formyltransferase / IMP cyclohydrolase: purH.

Lysine biosynthesis, succinyl-DAP pathway, aspartate => lysine (module M00016, complete in this genome):
Step 1: L-Aspartate <=> 4-Phospho-L-aspartate. ATP + L-Aspartate <=> ADP + 4-Phospho-L-aspartate (R00480, EC 2.7.2.4). Catalysed by aspartate kinase: P8627_11050.
Step 2: 4-Phospho-L-aspartate <=> L-Aspartate 4-semialdehyde. Reaction R02291.
Step 3: L-Aspartate 4-semialdehyde <=> (2S,4S)-4-Hydroxy-2,3,4,5-tetrahydrodipicolinate. Reaction R10147.
Step 4: (2S,4S)-4-Hydroxy-2,3,4,5-tetrahydrodipicolinate <=> 2,3,4,5-Tetrahydrodipicolinate. 2,3,4,5-Tetrahydrodipicolinate + NAD+ + H2O <=> (2S,4S)-4-Hydroxy-2,3,4,5-tetrahydrodipicolinate + NADH + H+ (R04198, EC 1.17.1.8). Catalysed by 4-hydroxy-tetrahydrodipicolinate reductase: dapB (P8627_05975). Alternatively: 2,3,4,5-Tetrahydrodipicolinate + NADP+ + H2O <=> (2S,4S)-4-Hydroxy-2,3,4,5-tetrahydrodipicolinate + NADPH + H+ (R04199, EC 1.17.1.8). Catalysed by 4-hydroxy-tetrahydrodipicolinate reductase: dapB.
Step 5: 2,3,4,5-Tetrahydrodipicolinate <=> N-Succinyl-2-L-amino-6-oxoheptanedioate. Succinyl-CoA + 2,3,4,5-Tetrahydrodipicolinate + H2O <=> CoA + N-Succinyl-2-L-amino-6-oxoheptanedioate (R04365, EC 2.3.1.117). Catalysed by 2,3,4,5-tetrahydropyridine-2,6-dicarboxylate N-succinyltransferase: dapD (P8627_10265).
Step 6: N-Succinyl-2-L-amino-6-oxoheptanedioate <=> N-Succinyl-LL-2,6-diaminoheptanedioate. N-Succinyl-LL-2,6-diaminoheptanedioate + 2-Oxoglutarate <=> N-Succinyl-2-L-amino-6-oxoheptanedioate + L-Glutamate (R04475, EC 2.6.1.17). Catalysed by acetylornithine/N-succinyldiaminopimelate aminotransferase: P8627_03745.
Step 7: N-Succinyl-LL-2,6-diaminoheptanedioate <=> LL-2,6-Diaminoheptanedioate. Reaction R02734.
Step 8: LL-2,6-Diaminoheptanedioate <=> meso-2,6-Diaminoheptanedioate (R02735, EC 5.1.1.7). Catalysed by diaminopimelate epimerase: dapF (P8627_08970).
Step 9: meso-2,6-Diaminoheptanedioate <=> L-Lysine. meso-2,6-Diaminoheptanedioate <=> L-Lysine + CO2 (R00451, EC 4.1.1.20). Catalysed by diaminopimelate decarboxylase: lysA (P8627_04710).

UDP-MurNAc biosynthesis, Fru-6P => UDP-MurNAc (module M00995, complete in this genome):
Step 1: D-Fructose 6-phosphate <=> D-Glucosamine 6-phosphate. L-Glutamine + D-Fructose 6-phosphate <=> L-Glutamate + D-Glucosamine 6-phosphate (R00768, EC 2.6.1.16). Catalysed by glutamine---fructose-6-phosphate transaminase (isomerizing): glmS (P8627_11080).
Step 2: D-Glucosamine 6-phosphate <=> alpha-D-Glucosamine 1-phosphate. alpha-D-Glucosamine 1-phosphate <=> D-Glucosamine 6-phosphate (R02060, EC 5.4.2.10). Catalysed by phosphoglucosamine mutase: glmM (P8627_02155).
Step 3: alpha-D-Glucosamine 1-phosphate <=> N-Acetyl-alpha-D-glucosamine 1-phosphate. Acetyl-CoA + alpha-D-Glucosamine 1-phosphate <=> CoA + N-Acetyl-alpha-D-glucosamine 1-phosphate (R05332, EC 2.3.1.157). Catalysed by bifunctional UDP-N-acetylglucosamine pyrophosphorylase / glucosamine-1-phosphate N-acetyltransferase: glmU (P8627_11085).
Step 4: N-Acetyl-alpha-D-glucosamine 1-phosphate <=> UDP-N-acetyl-alpha-D-glucosamine. UTP + N-Acetyl-alpha-D-glucosamine 1-phosphate <=> Diphosphate + UDP-N-acetyl-alpha-D-glucosamine (R00416, EC 2.7.7.23). Catalysed by bifunctional UDP-N-acetylglucosamine pyrophosphorylase / glucosamine-1-phosphate N-acetyltransferase: glmU.
Step 5: UDP-N-acetyl-alpha-D-glucosamine <=> UDP-N-acetyl-3-(1-carboxyvinyl)-D-glucosamine. Phosphoenolpyruvate + UDP-N-acetyl-alpha-D-glucosamine <=> UDP-N-acetyl-3-(1-carboxyvinyl)-D-glucosamine + Orthophosphate (R00660, EC 2.5.1.7). Catalysed by UDP-N-acetylglucosamine 1-carboxyvinyltransferase: murA (P8627_13240).
Step 6: UDP-N-acetyl-3-(1-carboxyvinyl)-D-glucosamine <=> UDP-N-acetylmuramate. UDP-N-acetylmuramate + NAD+ <=> UDP-N-acetyl-3-(1-carboxyvinyl)-D-glucosamine + NADH + H+ (R03191, EC 1.3.1.98). Catalysed by UDP-N-acetylmuramate dehydrogenase: murB (P8627_01860). Alternatively: UDP-N-acetylmuramate + NADP+ <=> UDP-N-acetyl-3-(1-carboxyvinyl)-D-glucosamine + NADPH + H+ (R03192, EC 1.3.1.98). Catalysed by UDP-N-acetylmuramate dehydrogenase: murB.

C5 isoprenoid biosynthesis, non-mevalonate pathway (module M00096, complete in this genome):
Step 1: D-Glyceraldehyde 3-phosphate + Pyruvate <=> 1-Deoxy-D-xylulose 5-phosphate. Pyruvate + D-Glyceraldehyde 3-phosphate <=> 1-Deoxy-D-xylulose 5-phosphate + CO2 (R05636, EC 2.2.1.7). Catalysed by 1-deoxy-D-xylulose-5-phosphate synthase: dxs (P8627_10030).
Step 2: 1-Deoxy-D-xylulose 5-phosphate <=> 2-C-Methyl-D-erythritol 4-phosphate. 2-C-Methyl-D-erythritol 4-phosphate + NADP+ <=> 1-Deoxy-D-xylulose 5-phosphate + NADPH + H+ (R05688, EC 1.1.1.267). Catalysed by 1-deoxy-D-xylulose-5-phosphate reductoisomerase: dxr (P8627_00340).
Step 3: 2-C-Methyl-D-erythritol 4-phosphate <=> 4-(Cytidine 5'-diphospho)-2-C-methyl-D-erythritol. Reaction R05633.
Step 4: 4-(Cytidine 5'-diphospho)-2-C-methyl-D-erythritol <=> 2-Phospho-4-(cytidine 5'-diphospho)-2-C-methyl-D-erythritol. Reaction R05634.
Step 5: 2-Phospho-4-(cytidine 5'-diphospho)-2-C-methyl-D-erythritol <=> 2-C-Methyl-D-erythritol 2,4-cyclodiphosphate. Reaction R05637.
Step 6: 2-C-Methyl-D-erythritol 2,4-cyclodiphosphate <=> 1-Hydroxy-2-methyl-2-butenyl 4-diphosphate. 2-C-Methyl-D-erythritol 2,4-cyclodiphosphate + 2 Reduced ferredoxin <=> 1-Hydroxy-2-methyl-2-butenyl 4-diphosphate + H2O + 2 Oxidized ferredoxin (R08689, EC 1.17.7.1). Catalysed by (E)-4-hydroxy-3-methylbut-2-enyl-diphosphate synthase: ispG (P8627_15065). Alternatively: 1-Hydroxy-2-methyl-2-butenyl 4-diphosphate + H2O + Oxidized flavodoxin <=> 2-C-Methyl-D-erythritol 2,4-cyclodiphosphate + Reduced flavodoxin (R10859, EC 1.17.7.3). Catalysed by (E)-4-hydroxy-3-methylbut-2-enyl-diphosphate synthase: ispG.
Step 7: 1-Hydroxy-2-methyl-2-butenyl 4-diphosphate <=> Isopentenyl diphosphate. 1-Hydroxy-2-methyl-2-butenyl 4-diphosphate + 2 Reduced ferredoxin + 2 H+ <=> Isopentenyl diphosphate + 2 Oxidized ferredoxin + H2O (R05884, EC 1.17.7.4). Catalysed by 4-hydroxy-3-methylbut-2-en-1-yl diphosphate reductase: ispH (P8627_02890).
Step 8: Isopentenyl diphosphate <=> Dimethylallyl diphosphate (R01123, EC 5.3.3.2). Catalysed by isopentenyl-diphosphate Delta-isomerase: idi (P8627_08370).

Trehalose biosynthesis, D-glucose-1P => trehalose (module M00565, complete in this genome):
Step 1: D-Glucose 1-phosphate <=> ADP-glucose. ATP + D-Glucose 1-phosphate <=> Diphosphate + ADP-glucose (R00948, EC 2.7.7.27). Catalysed by glucose-1-phosphate adenylyltransferase: glgC (P8627_00245).
Step 2: ADP-glucose <=> Amylose. ADP-glucose + Amylose <=> ADP + Amylose (R02421, EC 2.4.1.21). Catalysed by starch synthase: glgA (P8627_00250).
Step 3: Amylose <=> Starch (R02110, EC 2.4.1.18). Catalysed by 1,4-alpha-glucan branching enzyme: glgB (P8627_08815).
Step 4: Starch <=> Maltodextrin. Starch + n H2O <=> (n+1) Maltodextrin (R11261, EC 3.2.1.68). Catalysed by isoamylase: glgX (P8627_08820).
Step 5: Maltodextrin <=> 1-alpha-D-[(1->4)-alpha-D-Glucosyl](n-1)-alpha-D-glucopyranoside (R01824, EC 5.4.99.15). Catalysed by (1->4)-alpha-D-glucan 1-alpha-D-glucosylmutase: treY (P8627_08835).
Step 6: 1-alpha-D-[(1->4)-alpha-D-Glucosyl](n-1)-alpha-D-glucopyranoside <=> alpha,alpha-Trehalose. 1-alpha-D-[(1->4)-alpha-D-Glucosyl](n-1)-alpha-D-glucopyranoside + H2O <=> alpha,alpha-Trehalose + Maltodextrin (R11256, EC 3.2.1.141). Catalysed by maltooligosyltrehalose trehalohydrolase: treZ (P8627_08825).

Guanine ribonucleotide biosynthesis, IMP => GDP,GTP (module M00050, complete in this genome):
Step 1: IMP <=> Xanthosine 5'-phosphate. IMP + NAD+ + H2O <=> Xanthosine 5'-phosphate + NADH + H+ (R01130, EC 1.1.1.205). Catalysed by IMP dehydrogenase: guaB (P8627_00780).
Step 2: Xanthosine 5'-phosphate <=> GMP. ATP + Xanthosine 5'-phosphate + Ammonia <=> AMP + Diphosphate + GMP (R01230, EC 6.3.5.2). Catalysed by GMP synthase (glutamine-hydrolysing): guaA (P8627_16025). Alternatively: ATP + Xanthosine 5'-phosphate + L-Glutamine + H2O <=> AMP + Diphosphate + GMP + L-Glutamate (R01231, EC 6.3.5.2). Catalysed by GMP synthase (glutamine-hydrolysing): guaA.
Step 3: GMP <=> GDP. ATP + GMP <=> ADP + GDP (R00332, EC 2.7.4.8). Catalysed by guanylate kinase: gmk (P8627_00635).
Step 4: GDP <=> GTP. ATP + GDP <=> ADP + GTP (R00330, EC 2.7.4.6). Catalysed by nucleoside-diphosphate kinase: ndk (P8627_01695).

Citrate cycle, second carbon oxidation, 2-oxoglutarate => oxaloacetate (module M00011, complete in this genome):
Step 1: 2-Oxoglutarate + Enzyme N6-(lipoyl)lysine => [Dihydrolipoyllysine-residue succinyltransferase] S-succinyldihydrolipoyllysine. Reaction R00621 then R03316 or R01700.
Step 2: [Dihydrolipoyllysine-residue succinyltransferase] S-succinyldihydrolipoyllysine => Succinyl-CoA + Enzyme N6-(dihydrolipoyl)lysine. Succinyl-CoA + Enzyme N6-(dihydrolipoyl)lysine <=> CoA + [Dihydrolipoyllysine-residue succinyltransferase] S-succinyldihydrolipoyllysine (R02570, EC 2.3.1.61). Catalysed by 2-oxoglutarate dehydrogenase E2 component (dihydrolipoamide succinyltransferase): odhB (P8627_07465).
Step 3: Enzyme N6-(dihydrolipoyl)lysine <=> Enzyme N6-(lipoyl)lysine. Enzyme N6-(dihydrolipoyl)lysine + NAD+ <=> Enzyme N6-(lipoyl)lysine + NADH + H+ (R07618, EC 1.8.1.4). Catalysed by dihydrolipoyl dehydrogenase: lpdA (P8627_07485), lpdA (P8627_14470).
Step 4: Succinyl-CoA <=> Succinate. ATP + Succinate + CoA <=> ADP + Orthophosphate + Succinyl-CoA (R00405, EC 6.2.1.5). Catalysed by succinyl-CoA synthetase alpha subunit: sucD (P8627_07450); succinyl-CoA synthetase beta subunit: sucC (P8627_07435).
Step 5: Succinate <=> Fumarate. Quinone + Succinate <=> Hydroquinone + Fumarate (R02164, EC 1.3.5.1). Catalysed by succinate dehydrogenase flavoprotein subunit: sdhA (P8627_07380); succinate dehydrogenase cytochrome b subunit: sdhC (P8627_07390); succinate dehydrogenase subunit D: sdhC (P8627_09645).
Step 6: Fumarate <=> (S)-Malate. (S)-Malate <=> Fumarate + H2O (R01082, EC 4.2.1.2). Catalysed by fumarate hydratase, class II: fumC (P8627_15555).
Step 7: (S)-Malate <=> Oxaloacetate. (S)-Malate + NAD+ <=> Oxaloacetate + NADH + H+ (R00342, EC 1.1.1.37). Catalysed by malate dehydrogenase: mdh (P8627_07430).

Shikimate pathway, phosphoenolpyruvate + erythrose-4P => chorismate (module M00022, complete in this genome):
Step 1: Phosphoenolpyruvate + D-Erythrose 4-phosphate <=> 2-Dehydro-3-deoxy-D-arabino-heptonate 7-phosphate. Reaction R01826.
Step 2: 2-Dehydro-3-deoxy-D-arabino-heptonate 7-phosphate <=> 3-Dehydroquinate. 2-Dehydro-3-deoxy-D-arabino-heptonate 7-phosphate <=> 3-Dehydroquinate + Orthophosphate (R03083, EC 4.2.3.4). Catalysed by 3-dehydroquinate synthase: aroB (P8627_15540).
Step 3: 3-Dehydroquinate <=> 3-Dehydroshikimate. 3-Dehydroquinate <=> 3-Dehydroshikimate + H2O (R03084, EC 4.2.1.10). Catalysed by 3-dehydroquinate dehydratase II: aroQ (P8627_13695).
Step 4: 3-Dehydroshikimate <=> Shikimate. Reaction R02413.
Step 5: Shikimate <=> Shikimate 3-phosphate. Reaction R02412.
Step 6: Shikimate 3-phosphate <=> 5-O-(1-Carboxyvinyl)-3-phosphoshikimate. Phosphoenolpyruvate + Shikimate 3-phosphate <=> Orthophosphate + 5-O-(1-Carboxyvinyl)-3-phosphoshikimate (R03460, EC 2.5.1.19). Catalysed by 3-phosphoshikimate 1-carboxyvinyltransferase: aroA (P8627_12065).
Step 7: 5-O-(1-Carboxyvinyl)-3-phosphoshikimate <=> Chorismate. 5-O-(1-Carboxyvinyl)-3-phosphoshikimate <=> Chorismate + Orthophosphate (R01714, EC 4.2.3.5). Catalysed by chorismate synthase: aroC (P8627_08210).

Tryptophan biosynthesis, chorismate => tryptophan (module M00023, complete in this genome):
Step 1: Chorismate <=> Anthranilate. Chorismate + Ammonia <=> Anthranilate + Pyruvate + H2O (R00985, EC 4.1.3.27). Catalysed by anthranilate synthase component I: trpE (P8627_14785). Alternatively: Chorismate + L-Glutamine <=> Anthranilate + Pyruvate + L-Glutamate (R00986, EC 4.1.3.27). Catalysed by anthranilate synthase component I: trpE.
Step 2: Anthranilate <=> N-(5-Phospho-D-ribosyl)anthranilate. Reaction R01073.
Step 3: N-(5-Phospho-D-ribosyl)anthranilate <=> 1-(2-Carboxyphenylamino)-1-deoxy-D-ribulose 5-phosphate. Reaction R03509.
Step 4: 1-(2-Carboxyphenylamino)-1-deoxy-D-ribulose 5-phosphate <=> Indoleglycerol phosphate. 1-(2-Carboxyphenylamino)-1-deoxy-D-ribulose 5-phosphate <=> Indoleglycerol phosphate + CO2 + H2O (R03508, EC 4.1.1.48). Catalysed by indole-3-glycerol phosphate synthase: trpC (P8627_16080).
Step 5: Indoleglycerol phosphate <=> L-Tryptophan. L-Serine + Indoleglycerol phosphate <=> L-Tryptophan + D-Glyceraldehyde 3-phosphate + H2O (R02722, EC 4.2.1.20). Catalysed by tryptophan synthase alpha chain: trpA (P8627_04795).

Ornithine biosynthesis, glutamate => ornithine (module M00028, complete in this genome):
Step 1: L-Glutamate <=> N-Acetyl-L-glutamate. Reaction R00259.
Step 2: N-Acetyl-L-glutamate <=> N-Acetyl-L-glutamate 5-phosphate. ATP + N-Acetyl-L-glutamate <=> ADP + N-Acetyl-L-glutamate 5-phosphate (R02649, EC 2.7.2.8). Catalysed by acetylglutamate kinase: argB (P8627_03140).
Step 3: N-Acetyl-L-glutamate 5-phosphate <=> N-Acetyl-L-glutamate 5-semialdehyde. N-Acetyl-L-glutamate 5-semialdehyde + Orthophosphate + NADP+ <=> N-Acetyl-L-glutamate 5-phosphate + NADPH + H+ (R03443, EC 1.2.1.38). Catalysed by N-acetyl-gamma-glutamyl-phosphate reductase: argC (P8627_00960).
Step 4: N-Acetyl-L-glutamate 5-semialdehyde <=> N-Acetylornithine. N-Acetylornithine + 2-Oxoglutarate <=> N-Acetyl-L-glutamate 5-semialdehyde + L-Glutamate (R02283, EC 2.6.1.11). Catalysed by acetylornithine/N-succinyldiaminopimelate aminotransferase: P8627_03745.
Step 5: N-Acetylornithine <=> L-Ornithine. N-Acetylornithine + H2O <=> Acetate + L-Ornithine (R00669, EC 3.5.1.16). Catalysed by acetylornithine deacetylase: argE (P8627_14055).

Pyrimidine degradation, uracil => beta-alanine, thymine => 3-aminoisobutanoate (module M00046, complete in this genome):
Step 1: Uracil <=> 5,6-Dihydrouracil. 5,6-Dihydrouracil + NAD+ <=> Uracil + NADH + H+ (R00977, EC 1.3.1.1). Catalysed by dihydropyrimidine dehydrogenase (NAD+) subunit PreA: preA (P8627_12740).
Step 2: 5,6-Dihydrouracil <=> 3-Ureidopropionate. 5,6-Dihydrouracil + H2O <=> 3-Ureidopropionate (R02269, EC 3.5.2.2). Catalysed by dihydropyrimidinase: hydA (P8627_12705).
Step 3: 3-Ureidopropionate <=> beta-Alanine. Reaction R00905.
Step 4: New starting compound: Thymine <=> (R)-5,6-Dihydrothymine. (R)-5,6-Dihydrothymine + NAD+ <=> Thymine + NADH + H+ (R11026, EC 1.3.1.1). Catalysed by dihydropyrimidine dehydrogenase (NAD+) subunit PreA: preA.
Step 5: (R)-5,6-Dihydrothymine <=> (R)-3-Ureidoisobutyrate. (R)-5,6-Dihydrothymine + H2O <=> (R)-3-Ureidoisobutyrate (R03055, EC 3.5.2.2). Catalysed by dihydropyrimidinase: hydA.
Step 6: (R)-3-Ureidoisobutyrate <=> (R)-3-Amino-2-methylpropanoate. Reaction R04666.

Citrate cycle, first carbon oxidation, oxaloacetate => 2-oxoglutarate (module M00010, complete in this genome):
Step 1: Oxaloacetate + Acetyl-CoA <=> Citrate. Citrate + CoA <=> Acetyl-CoA + H2O + Oxaloacetate (R00351, EC 2.3.3.1). Catalysed by citrate synthase: gltA (P8627_16050).
Step 2: Citrate <=> Isocitrate. Citrate <=> cis-Aconitate + H2O (R01325, EC 4.2.1.3). Catalysed by aconitate hydratase A / 2-methylisocitrate dehydratase: acnA (P8627_01400). Then: Isocitrate <=> cis-Aconitate + H2O (R01900, EC 4.2.1.3). Catalysed by aconitate hydratase A / 2-methylisocitrate dehydratase: acnA. Alternatively: Citrate <=> Isocitrate (R01324, EC 4.2.1.3). Catalysed by aconitate hydratase A / 2-methylisocitrate dehydratase: acnA.
Step 3: Isocitrate <=> 2-Oxoglutarate. Reaction R01899 then R00268 or R00267 or R00709.

Glycolysis, core module involving three-carbon compounds (module M00002, complete in this genome):
Step 1: Glycerone phosphate <=> D-Glyceraldehyde 3-phosphate. D-Glyceraldehyde 3-phosphate <=> Glycerone phosphate (R01015, EC 5.3.1.1). Catalysed by triosephosphate isomerase (TIM): tpiA (P8627_14545).
Step 2: D-Glyceraldehyde 3-phosphate <=> 3-Phospho-D-glyceroyl phosphate. Reaction R01061 or R01063.
Step 3: 3-Phospho-D-glyceroyl phosphate <=> 3-Phospho-D-glycerate. Reaction R01512.
Step 4: 3-Phospho-D-glycerate <=> 2-Phospho-D-glycerate. 2-Phospho-D-glycerate <=> 3-Phospho-D-glycerate (R01518, EC 5.4.2.12). Catalysed by 2,3-bisphosphoglycerate-independent phosphoglycerate mutase: gpmI (P8627_09145).
Step 5: 2-Phospho-D-glycerate <=> Phosphoenolpyruvate. 2-Phospho-D-glycerate <=> Phosphoenolpyruvate + H2O (R00658, EC 4.2.1.11). Catalysed by enolase 1/2/3: eno (P8627_15865).
Step 6: Phosphoenolpyruvate <=> Pyruvate. ATP + Pyruvate <=> ADP + Phosphoenolpyruvate (R00200, EC 2.7.1.40). Catalysed by pyruvate kinase: pyk (P8627_06080).

Entner-Doudoroff pathway, glucose-6P => glyceraldehyde-3P + pyruvate (module M00008, complete in this genome):
Step 1: beta-D-Glucose 6-phosphate <=> D-Glucono-1,5-lactone 6-phosphate. Reaction R02736 (zwf), as in step 1 of module M00004.
Step 2: D-Glucono-1,5-lactone 6-phosphate <=> 6-Phospho-D-gluconate. Reaction R02035 (pgl), as in step 2 of module M00004.
